Starch and sucrose metabolism - Acetivibrio thermocellus DSM 1313
KEGG pathway ctx00500
Organism: Acetivibrio thermocellus DSM 1313 (Prokaryotes > Bacteria > Clostridia > Acetivibrio)
Genes are placed on KEGG's reference pathway by orthology. The organism may not use every step.
Class: Metabolism > Carbohydrate metabolism

Glycogen biosynthesis, glucose-1P => glycogen/starch (module M00854, complete in this genome)
Step 1: D-Glucose 1-phosphate => UDP-glucose. UTP + D-Glucose 1-phosphate <=> Diphosphate + UDP-glucose (R00289, EC 2.7.7.9). Catalysed by UTP--glucose-1-phosphate uridylyltransferase: Clo1313_2847.
Step 2: UDP-glucose => Amylose. Reaction R00292. No gene is listed for this step.
Step 3: From the substrate of step 1: D-Glucose 1-phosphate => ADP-glucose. ATP + D-Glucose 1-phosphate <=> Diphosphate + ADP-glucose (R00948, EC 2.7.7.27). Catalysed by glucose-1-phosphate adenylyltransferase: Clo1313_0717, Clo1313_0718.
Step 4: ADP-glucose => Amylose. ADP-glucose + Amylose <=> ADP + Amylose (R02421, EC 2.4.1.21). Catalysed by starch synthase: Clo1313_0974, Clo1313_1947.
Step 5: Amylose <=> Starch (R02110, EC 2.4.1.18). Catalysed by 1,4-alpha-glucan branching enzyme: Clo1313_2854.

Glycogen degradation, glycogen => glucose-6P (module M00855, partly present)
Step 1: Starch => D-Glucose 1-phosphate. Starch + Orthophosphate <=> Amylose + D-Glucose 1-phosphate (R02111, EC 2.4.1.1). Catalysed by glycogen phosphorylase: Clo1313_1867.
Step 2: D-Glucose 1-phosphate <=> D-Glucose 6-phosphate (R08639, EC 5.4.2.2). Catalysed by phosphoglucomutase: Clo1313_0993.

Further reactions
* D-Glucose 1-phosphate => CDP-glucose. CTP + D-Glucose 1-phosphate <=> Diphosphate + CDP-glucose (R00956, EC 2.7.7.33). Catalysed by glucose-1-phosphate cytidylyltransferase: Clo1313_0148.
* D-Glucose => D-Glucose 6-phosphate. ATP + D-Glucose <=> ADP + D-Glucose 6-phosphate (R00299, EC 2.7.1.2). Catalysed by glucokinase: Clo1313_0489.
* D-Glucose 6-phosphate <=> D-Fructose 6-phosphate (R00771, EC 5.3.1.9). Catalysed by glucose-6-phosphate isomerase: Clo1313_2015.
* Cellobiose => D-Glucose. Cellobiose + H2O <=> 2 D-Glucose (R00306, EC 3.2.1.21). Catalysed by beta-glucosidase: Clo1313_1002; beta-glucosidase: Clo1313_0820, Clo1313_2020.
* Cellobiose => D-Glucose 1-phosphate + D-Glucose. Cellobiose + Orthophosphate <=> D-Glucose 1-phosphate + D-Glucose (R00952, EC 2.4.1.20). Catalysed by cellobiose phosphorylase: Clo1313_0539, Clo1313_1954.
* Cellulose => Cellodextrin. Cellulose + H2O <=> Cellulose + Cellodextrin (R11307, EC 3.2.1.4). Catalysed by endoglucanase: Clo1313_0349, Clo1313_0350, Clo1313_0395, Clo1313_0400, Clo1313_0413, Clo1313_1396, Clo1313_1425, Clo1313_1477, Clo1313_1603, Clo1313_1604, Clo1313_1659, Clo1313_1694, Clo1313_1701, Clo1313_1788, Clo1313_1808, Clo1313_1809, Clo1313_1816, Clo1313_1955, Clo1313_2189, Clo1313_2192, Clo1313_2233, Clo1313_2234, Clo1313_2805, Clo1313_2856, Clo1313_3023.
* Cellodextrin => Cellobiose + D-Glucose. Cellodextrin + (n-2) H2O <=> (n-2) D-Glucose + Cellobiose (R02887, EC 3.2.1.21). Catalysed by beta-glucosidase: Clo1313_1002; beta-glucosidase: Clo1313_0820, Clo1313_2020.
* Cellodextrin <=> Cellobiose (R11308, EC 3.2.1.4). Catalysed by endoglucanase: Clo1313_0349, Clo1313_0350, Clo1313_0395, Clo1313_0400, Clo1313_0413, Clo1313_1396, Clo1313_1425, Clo1313_1477, Clo1313_1603, Clo1313_1604, Clo1313_1659, Clo1313_1694, Clo1313_1701, Clo1313_1788, Clo1313_1808, Clo1313_1809, Clo1313_1816, Clo1313_1955, Clo1313_2189, Clo1313_2192, Clo1313_2233, Clo1313_2234, Clo1313_2805, Clo1313_2856, Clo1313_3023.
* Starch => D-Glucose. Starch + H2O <=> D-Glucose + Starch (R01790, EC 3.2.1.3). Catalysed by glucoamylase: Clo1313_2460.
* Starch <=> Dextrin + Maltose (R02112, EC 3.2.1.133). Catalysed by cyclomaltodextrinase / maltogenic alpha-amylase / neopullulanase: Clo1313_1426.
* Dextrin => D-Glucose. Dextrin + H2O <=> D-Glucose + Dextrin (R01791, EC 3.2.1.3). Catalysed by glucoamylase: Clo1313_2460.
* Cyclomaltodextrin => Maltodextrin. Cyclomaltodextrin + H2O <=> Maltodextrin (R03122, EC 3.2.1.54). Catalysed by cyclomaltodextrinase / maltogenic alpha-amylase / neopullulanase: Clo1313_1426.
* Maltodextrin => Maltose. Maltodextrin + H2O <=> Maltose (R11262, EC 3.2.1.133). Catalysed by cyclomaltodextrinase / maltogenic alpha-amylase / neopullulanase: Clo1313_1426.
* D-Fructose => D-Fructose 6-phosphate. ATP + D-Fructose <=> ADP + D-Fructose 6-phosphate (R00760, EC 2.7.1.4). Catalysed by fructokinase: Clo1313_1832.
* beta-D-Glucoside => D-Glucose. beta-D-Glucoside + H2O <=> D-Glucose + ROH (R03527, EC 3.2.1.21). Catalysed by beta-glucosidase: Clo1313_1002; beta-glucosidase: Clo1313_0820, Clo1313_2020.

Modules complete in this genome
* Glycogen biosynthesis, glucose-1P => glycogen/starch (M00854)
